One subsystem of M_xanthus_V4_efflux_P_Yeast (BondonMickael/M_xanthus-E_coli-Predation), a genome-scale metabolic model of an organism or community that the file does not name: 12 reactions and 10 genes.
The model file names no subsystems; reactions are grouped by the subsystem or pathway that their identifiers have in BiGG, VMH, KEGG or MetaCyc, so a group may be only a fragment of its pathway.

1. CoA:apo-[acyl-carrier-protein] pantetheinephosphotransferase, EC 2.7.8.7, 2.7.8.-
   apo-ACP + CoA ⇌ ACP + H+ + Adenosine 3-5-bisphosphate  (cytosol)
   Genes: MXAN_4350

2. ATP:pantothenate 4'-phosphotransferase, EC 2.7.1.33
   ATP + PAN → 4-phosphopantothenate + ADP + H+  (cytosol)
   Genes: MXAN_4151 or MXAN_2325

3. (R)-4'-Phosphopantothenate:L-cysteine ligase [c], EC 6.3.2.5
   4-phosphopantothenate + CTP + L-Cysteine → (R)-4'-Phosphopantothenoyl-L-cysteine + CMP + H+ + PPi  (cytosol)
   Genes: MXAN_4395

4. N-[(R)-4'-Phosphopantothenoyl]-L-cysteine carboxy-lyase, EC 4.1.1.36
   (R)-4'-Phosphopantothenoyl-L-cysteine + H+ → CO2 + Phosphopantetheine  (cytosol)
   Genes: MXAN_4395

5. ATP:pantetheine-4'-phosphate adenylyltransferase, EC 2.7.7.3
   ATP + H+ + Phosphopantetheine → Dephospho-CoA + PPi  (cytosol)
   Genes: MXAN_3385 and MXAN_5358

6. ATP:dephospho-CoA 3'-phosphotransferase, EC 2.7.1.24
   ATP + Dephospho-CoA → ADP + CoA + H+  (cytosol)
   Genes: MXAN_3021

7. (R)-4'-Phosphopantothenate:L-cysteine ligase, EC 6.3.2.5, 6.3.2.51
   4-phosphopantothenate + ATP + L-Cysteine → (R)-4'-Phosphopantothenoyl-L-cysteine + AMP + H+ + PPi  (cytosol)
   Genes: MXAN_4395

8. ATP:pantothenate 4'-phosphotransferase, EC 2.7.1.33
   ATP + N-Pantothenoylcysteine → (R)-4'-Phosphopantothenoyl-L-cysteine + ADP + H+  (cytosol)
   Genes: MXAN_4151 or MXAN_2325

9. (R)-Pantoate:NADP+ 2-oxidoreductase, EC 1.1.1.169
   NADP + Pantoate ⇌ 2-Dehydropantoate + H+ + NADPH  (cytosol)
   Genes: MXAN_3121

10. 5,10-Methylenetetrahydrofolate:3-methyl-2-oxobutanoate hydroxymethyltransferase [c], EC 2.1.2.11
   3-Methyl-2-oxobutanoate + H2O + 5-10-Methylenetetrahydrofolate ⇌ 2-Dehydropantoate + Tetrahydrofolate  (cytosol)
   Genes: MXAN_2055

11. N-((R)-Pantothenoyl)-L-cysteine carboxy-lyase, EC 4.1.1.30
   H+ + N-Pantothenoylcysteine ⇌ CO2 + Pantetheine  (cytosol)
   Genes: xx

12. ATP:pantothenate 4'-phosphotransferase, EC 2.7.1.33, 2.7.1.34
   ATP + Pantetheine → ADP + H+ + Phosphopantetheine  (cytosol)
   Genes: MXAN_4151 or MXAN_2325

Subsystem: Pantothenate and CoA biosynthesis